Organism: Homo sapiens

Pathways:
Cardiolipin Biosynthesis CL(i-14:0/a-13:0/a-13:0/a-13:0) (SMP60849); Cardiolipin Biosynthesis CL(i-14:0/a-13:0/a-13:0/a-15:0) (SMP60850); Cardiolipin Biosynthesis CL(i-14:0/a-13:0/a-13:0/a-17:0) (SMP60851); Cardiolipin Biosynthesis CL(i-14:0/a-13:0/a-13:0/a-21:0) (SMP60852); Cardiolipin Biosynthesis CL(i-14:0/a-13:0/a-13:0/a-25:0) (SMP60853); Cardiolipin Biosynthesis CL(i-14:0/a-13:0/a-13:0/i-12:0) (SMP60854); Cardiolipin Biosynthesis CL(i-14:0/a-13:0/a-13:0/i-13:0) (SMP60855); Cardiolipin Biosynthesis CL(i-14:0/a-13:0/a-13:0/i-14:0) (SMP60856); Cardiolipin Biosynthesis CL(i-14:0/a-13:0/a-13:0/i-15:0) (SMP60857); Cardiolipin Biosynthesis CL(i-14:0/a-13:0/a-13:0/i-16:0) (SMP60858); Cardiolipin Biosynthesis CL(i-14:0/a-13:0/a-13:0/i-17:0) (SMP60859); Cardiolipin Biosynthesis CL(i-14:0/a-13:0/a-13:0/i-18:0) (SMP60860); Cardiolipin Biosynthesis CL(i-14:0/a-13:0/a-13:0/i-19:0) (SMP60861); Cardiolipin Biosynthesis CL(i-14:0/a-13:0/a-13:0/i-20:0) (SMP60862); Cardiolipin Biosynthesis CL(i-14:0/a-13:0/a-13:0/i-21:0) (SMP60863); Cardiolipin Biosynthesis CL(i-14:0/a-13:0/a-13:0/i-22:0) (SMP60864); Cardiolipin Biosynthesis CL(i-14:0/a-13:0/a-13:0/i-24:0) (SMP60865); Cardiolipin Biosynthesis CL(i-14:0/a-13:0/a-15:0/18:2(9Z,11Z)) (SMP60866); Cardiolipin Biosynthesis CL(i-14:0/a-13:0/a-15:0/a-13:0) (SMP60867); Cardiolipin Biosynthesis CL(i-14:0/a-13:0/a-15:0/a-15:0) (SMP60868); Cardiolipin Biosynthesis CL(i-14:0/a-13:0/a-15:0/a-17:0) (SMP60869); Cardiolipin Biosynthesis CL(i-14:0/a-13:0/a-15:0/a-21:0) (SMP60870); Cardiolipin Biosynthesis CL(i-14:0/a-13:0/a-15:0/a-25:0) (SMP60871); Cardiolipin Biosynthesis CL(i-14:0/a-13:0/a-15:0/i-12:0) (SMP60872); Cardiolipin Biosynthesis CL(i-14:0/a-13:0/a-15:0/i-13:0) (SMP60873); Cardiolipin Biosynthesis CL(i-14:0/a-13:0/a-15:0/i-14:0) (SMP60874); Cardiolipin Biosynthesis CL(i-14:0/a-13:0/a-15:0/i-15:0) (SMP60875); Cardiolipin Biosynthesis CL(i-14:0/a-13:0/a-15:0/i-16:0) (SMP60876); Cardiolipin Biosynthesis CL(i-14:0/a-13:0/a-15:0/i-17:0) (SMP60877); Cardiolipin Biosynthesis CL(i-14:0/a-13:0/a-15:0/i-18:0) (SMP60878); Cardiolipin Biosynthesis CL(i-14:0/a-13:0/a-15:0/i-19:0) (SMP60879); Cardiolipin Biosynthesis CL(i-14:0/a-13:0/a-15:0/i-20:0) (SMP60880); Cardiolipin Biosynthesis CL(i-14:0/a-13:0/a-15:0/i-21:0) (SMP60881); Cardiolipin Biosynthesis CL(i-14:0/a-13:0/a-15:0/i-22:0) (SMP60882); Cardiolipin Biosynthesis CL(i-14:0/a-13:0/a-15:0/i-24:0) (SMP60883); Cardiolipin Biosynthesis CL(i-14:0/a-13:0/a-17:0/18:2(9Z,11Z)) (SMP60884); Cardiolipin Biosynthesis CL(i-14:0/a-13:0/a-17:0/a-13:0) (SMP60885); Cardiolipin Biosynthesis CL(i-14:0/a-13:0/a-17:0/a-15:0) (SMP60886); Cardiolipin Biosynthesis CL(i-14:0/a-13:0/a-17:0/a-17:0) (SMP60887); Cardiolipin Biosynthesis CL(i-14:0/a-13:0/a-17:0/a-21:0) (SMP60888); Cardiolipin Biosynthesis CL(i-14:0/a-13:0/a-17:0/a-25:0) (SMP60889); Cardiolipin Biosynthesis CL(i-14:0/a-13:0/a-17:0/i-12:0) (SMP60890); Cardiolipin Biosynthesis CL(i-14:0/a-13:0/a-17:0/i-13:0) (SMP60891); Cardiolipin Biosynthesis CL(i-14:0/a-13:0/a-17:0/i-14:0) (SMP60892); Cardiolipin Biosynthesis CL(i-14:0/a-13:0/a-17:0/i-15:0) (SMP60893); Cardiolipin Biosynthesis CL(i-14:0/a-13:0/a-17:0/i-16:0) (SMP60894); Cardiolipin Biosynthesis CL(i-14:0/a-13:0/a-17:0/i-17:0) (SMP60895); Cardiolipin Biosynthesis CL(i-14:0/a-13:0/a-17:0/i-18:0) (SMP60896); Cardiolipin Biosynthesis CL(i-14:0/a-13:0/a-17:0/i-19:0) (SMP60897); Cardiolipin Biosynthesis CL(i-14:0/a-13:0/a-17:0/i-20:0) (SMP60898); Cardiolipin Biosynthesis CL(i-14:0/a-13:0/a-17:0/i-21:0) (SMP60899); Cardiolipin Biosynthesis CL(i-14:0/a-13:0/a-17:0/i-22:0) (SMP60900); Cardiolipin Biosynthesis CL(i-14:0/a-13:0/a-17:0/i-24:0) (SMP60901); Cardiolipin Biosynthesis CL(i-14:0/a-13:0/a-21:0/18:2(9Z,11Z)) (SMP60902); Cardiolipin Biosynthesis CL(i-14:0/a-13:0/a-21:0/a-13:0) (SMP60903); Cardiolipin Biosynthesis CL(i-14:0/a-13:0/a-21:0/a-15:0) (SMP60904); Cardiolipin Biosynthesis CL(i-14:0/a-13:0/a-21:0/a-17:0) (SMP60905); Cardiolipin Biosynthesis CL(i-14:0/a-13:0/a-21:0/a-21:0) (SMP60906); Cardiolipin Biosynthesis CL(i-14:0/a-13:0/a-21:0/a-25:0) (SMP60907); Cardiolipin Biosynthesis CL(i-14:0/a-13:0/a-21:0/i-12:0) (SMP60908); Cardiolipin Biosynthesis CL(i-14:0/a-13:0/a-21:0/i-13:0) (SMP60909); Cardiolipin Biosynthesis CL(i-14:0/a-13:0/a-21:0/i-14:0) (SMP60910); Cardiolipin Biosynthesis CL(i-14:0/a-13:0/a-21:0/i-15:0) (SMP60911); Cardiolipin Biosynthesis CL(i-14:0/a-13:0/a-21:0/i-16:0) (SMP60912); Cardiolipin Biosynthesis CL(i-14:0/a-13:0/a-21:0/i-17:0) (SMP60913); Cardiolipin Biosynthesis CL(i-14:0/a-13:0/a-21:0/i-18:0) (SMP60914); Cardiolipin Biosynthesis CL(i-14:0/a-13:0/a-21:0/i-19:0) (SMP60915); Cardiolipin Biosynthesis CL(i-14:0/a-13:0/a-21:0/i-20:0) (SMP60916); Cardiolipin Biosynthesis CL(i-14:0/a-13:0/a-21:0/i-21:0) (SMP60917); Cardiolipin Biosynthesis CL(i-14:0/a-13:0/a-21:0/i-22:0) (SMP60918); Cardiolipin Biosynthesis CL(i-14:0/a-13:0/a-21:0/i-24:0) (SMP60919); Cardiolipin Biosynthesis CL(i-14:0/a-13:0/a-25:0/18:2(9Z,11Z)) (SMP60920); Cardiolipin Biosynthesis CL(i-14:0/a-13:0/a-25:0/a-13:0) (SMP60921); Cardiolipin Biosynthesis CL(i-14:0/a-13:0/a-25:0/a-15:0) (SMP60922); Cardiolipin Biosynthesis CL(i-14:0/a-13:0/a-25:0/a-17:0) (SMP60923); Cardiolipin Biosynthesis CL(i-14:0/a-13:0/a-25:0/a-21:0) (SMP60924); Cardiolipin Biosynthesis CL(i-14:0/a-13:0/a-25:0/a-25:0) (SMP60925); Cardiolipin Biosynthesis CL(i-14:0/a-13:0/a-25:0/i-12:0) (SMP60926); Cardiolipin Biosynthesis CL(i-14:0/a-13:0/a-25:0/i-13:0) (SMP60927); Cardiolipin Biosynthesis CL(i-14:0/a-13:0/a-25:0/i-14:0) (SMP60928); Cardiolipin Biosynthesis CL(i-14:0/a-13:0/a-25:0/i-15:0) (SMP60929); Cardiolipin Biosynthesis CL(i-14:0/a-13:0/a-25:0/i-16:0) (SMP60930); Cardiolipin Biosynthesis CL(i-14:0/a-13:0/a-25:0/i-17:0) (SMP60931); Cardiolipin Biosynthesis CL(i-14:0/a-13:0/a-25:0/i-18:0) (SMP60932); Cardiolipin Biosynthesis CL(i-14:0/a-13:0/a-25:0/i-19:0) (SMP60933); Cardiolipin Biosynthesis CL(i-14:0/a-13:0/a-25:0/i-20:0) (SMP60934); Cardiolipin Biosynthesis CL(i-14:0/a-13:0/a-25:0/i-21:0) (SMP60935); Cardiolipin Biosynthesis CL(i-14:0/a-13:0/a-25:0/i-22:0) (SMP60936); Cardiolipin Biosynthesis CL(i-14:0/a-13:0/a-25:0/i-24:0) (SMP60937); Cardiolipin Biosynthesis CL(i-14:0/a-13:0/i-12:0/18:2(9Z,11Z)) (SMP60938); Cardiolipin Biosynthesis CL(i-14:0/a-13:0/i-12:0/a-13:0) (SMP60939); Cardiolipin Biosynthesis CL(i-14:0/a-13:0/i-12:0/a-15:0) (SMP60940); Cardiolipin Biosynthesis CL(i-14:0/a-13:0/i-12:0/a-17:0) (SMP60941); Cardiolipin Biosynthesis CL(i-14:0/a-13:0/i-12:0/a-21:0) (SMP60942); Cardiolipin Biosynthesis CL(i-14:0/a-13:0/i-12:0/a-25:0) (SMP60943); Cardiolipin Biosynthesis CL(i-14:0/a-13:0/i-12:0/i-12:0) (SMP60944); Cardiolipin Biosynthesis CL(i-14:0/a-13:0/i-12:0/i-13:0) (SMP60945); Cardiolipin Biosynthesis CL(i-14:0/a-13:0/i-12:0/i-14:0) (SMP60946); Cardiolipin Biosynthesis CL(i-14:0/a-13:0/i-12:0/i-15:0) (SMP60947); Cardiolipin Biosynthesis CL(i-14:0/a-13:0/i-12:0/i-16:0) (SMP60948); Cardiolipin Biosynthesis CL(i-14:0/a-13:0/i-12:0/i-17:0) (SMP60949); Cardiolipin Biosynthesis CL(i-14:0/a-13:0/i-12:0/i-18:0) (SMP60950); Cardiolipin Biosynthesis CL(i-14:0/a-13:0/i-12:0/i-19:0) (SMP60951); Cardiolipin Biosynthesis CL(i-14:0/a-13:0/i-12:0/i-20:0) (SMP60952); Cardiolipin Biosynthesis CL(i-14:0/a-13:0/i-12:0/i-21:0) (SMP60953); Cardiolipin Biosynthesis CL(i-14:0/a-13:0/i-12:0/i-22:0) (SMP60954); Cardiolipin Biosynthesis CL(i-14:0/a-13:0/i-12:0/i-24:0) (SMP60955); Cardiolipin Biosynthesis CL(i-14:0/a-13:0/i-13:0/18:2(9Z,11Z)) (SMP60956); Cardiolipin Biosynthesis CL(i-14:0/a-13:0/i-13:0/a-13:0) (SMP60957); Cardiolipin Biosynthesis CL(i-14:0/a-13:0/i-13:0/a-15:0) (SMP60958); Cardiolipin Biosynthesis CL(i-14:0/a-13:0/i-13:0/a-17:0) (SMP60959); Cardiolipin Biosynthesis CL(i-14:0/a-13:0/i-13:0/a-21:0) (SMP60960); Cardiolipin Biosynthesis CL(i-14:0/a-13:0/i-13:0/a-25:0) (SMP60961); Cardiolipin Biosynthesis CL(i-14:0/a-13:0/i-13:0/i-12:0) (SMP60962); Cardiolipin Biosynthesis CL(i-14:0/a-13:0/i-13:0/i-13:0) (SMP60963); Cardiolipin Biosynthesis CL(i-14:0/a-13:0/i-13:0/i-14:0) (SMP60964); Cardiolipin Biosynthesis CL(i-14:0/a-13:0/i-13:0/i-15:0) (SMP60965); Cardiolipin Biosynthesis CL(i-14:0/a-13:0/i-13:0/i-16:0) (SMP60966); Cardiolipin Biosynthesis CL(i-14:0/a-13:0/i-13:0/i-17:0) (SMP60967); Cardiolipin Biosynthesis CL(i-14:0/a-13:0/i-13:0/i-18:0) (SMP60968); Cardiolipin Biosynthesis CL(i-14:0/a-13:0/i-13:0/i-19:0) (SMP60969); Cardiolipin Biosynthesis CL(i-14:0/a-13:0/i-13:0/i-20:0) (SMP60970); Cardiolipin Biosynthesis CL(i-14:0/a-13:0/i-13:0/i-21:0) (SMP60971); Cardiolipin Biosynthesis CL(i-14:0/a-13:0/i-13:0/i-22:0) (SMP60972); Cardiolipin Biosynthesis CL(i-14:0/a-13:0/i-13:0/i-24:0) (SMP60973); Cardiolipin Biosynthesis CL(i-14:0/a-13:0/i-14:0/18:2(9Z,11Z)) (SMP60974); Cardiolipin Biosynthesis CL(i-14:0/a-13:0/i-14:0/a-13:0) (SMP60975); Cardiolipin Biosynthesis CL(i-14:0/a-13:0/i-14:0/a-15:0) (SMP60976); Cardiolipin Biosynthesis CL(i-14:0/a-13:0/i-14:0/a-17:0) (SMP60977); Cardiolipin Biosynthesis CL(i-14:0/a-13:0/i-14:0/a-21:0) (SMP60978); Cardiolipin Biosynthesis CL(i-14:0/a-13:0/i-14:0/a-25:0) (SMP60979); Cardiolipin Biosynthesis CL(i-14:0/a-13:0/i-14:0/i-12:0) (SMP60980); Cardiolipin Biosynthesis CL(i-14:0/a-13:0/i-14:0/i-13:0) (SMP60981); Cardiolipin Biosynthesis CL(i-14:0/a-13:0/i-14:0/i-14:0) (SMP60982); Cardiolipin Biosynthesis CL(i-14:0/a-13:0/i-14:0/i-15:0) (SMP60983); Cardiolipin Biosynthesis CL(i-14:0/a-13:0/i-14:0/i-16:0) (SMP60984); Cardiolipin Biosynthesis CL(i-14:0/a-13:0/i-14:0/i-17:0) (SMP60985); Cardiolipin Biosynthesis CL(i-14:0/a-13:0/i-14:0/i-18:0) (SMP60986); Cardiolipin Biosynthesis CL(i-14:0/a-13:0/i-14:0/i-19:0) (SMP60987); Cardiolipin Biosynthesis CL(i-14:0/a-13:0/i-14:0/i-20:0) (SMP60988); Cardiolipin Biosynthesis CL(i-14:0/a-13:0/i-14:0/i-21:0) (SMP60989); Cardiolipin Biosynthesis CL(i-14:0/a-13:0/i-14:0/i-22:0) (SMP60990); Cardiolipin Biosynthesis CL(i-14:0/a-13:0/i-14:0/i-24:0) (SMP60991); Cardiolipin Biosynthesis CL(i-14:0/a-13:0/i-15:0/18:2(9Z,11Z)) (SMP60992); Cardiolipin Biosynthesis CL(i-14:0/a-13:0/i-15:0/a-13:0) (SMP60993); Cardiolipin Biosynthesis CL(i-14:0/a-13:0/i-15:0/a-15:0) (SMP60994); Cardiolipin Biosynthesis CL(i-14:0/a-13:0/i-15:0/a-17:0) (SMP60995); Cardiolipin Biosynthesis CL(i-14:0/a-13:0/i-15:0/a-21:0) (SMP60996); Cardiolipin Biosynthesis CL(i-14:0/a-13:0/i-15:0/a-25:0) (SMP60997); Cardiolipin Biosynthesis CL(i-14:0/a-13:0/i-15:0/i-12:0) (SMP60998); Cardiolipin Biosynthesis CL(i-14:0/a-13:0/i-15:0/i-13:0) (SMP60999); Cardiolipin Biosynthesis CL(i-14:0/a-13:0/i-15:0/i-14:0) (SMP61000); Cardiolipin Biosynthesis CL(i-14:0/a-13:0/i-15:0/i-16:0) (SMP61001); Cardiolipin Biosynthesis CL(i-14:0/a-13:0/i-15:0/i-17:0) (SMP61002); Cardiolipin Biosynthesis CL(i-14:0/a-13:0/i-15:0/i-18:0) (SMP61003); Cardiolipin Biosynthesis CL(i-14:0/a-13:0/i-15:0/i-19:0) (SMP61004); Cardiolipin Biosynthesis CL(i-14:0/a-13:0/i-15:0/i-20:0) (SMP61005); Cardiolipin Biosynthesis CL(i-14:0/a-13:0/i-15:0/i-21:0) (SMP61006); Cardiolipin Biosynthesis CL(i-14:0/a-13:0/i-15:0/i-22:0) (SMP61007); Cardiolipin Biosynthesis CL(i-14:0/a-13:0/i-15:0/i-24:0) (SMP61008); Cardiolipin Biosynthesis CL(i-14:0/a-13:0/i-16:0/18:2(9Z,11Z)) (SMP61009); Cardiolipin Biosynthesis CL(i-14:0/a-13:0/i-16:0/a-13:0) (SMP61010); Cardiolipin Biosynthesis CL(i-14:0/a-13:0/i-16:0/a-15:0) (SMP61011); Cardiolipin Biosynthesis CL(i-14:0/a-13:0/i-16:0/a-17:0) (SMP61012); Cardiolipin Biosynthesis CL(i-14:0/a-13:0/i-16:0/a-21:0) (SMP61013); Cardiolipin Biosynthesis CL(i-14:0/a-13:0/i-16:0/a-25:0) (SMP61014); Cardiolipin Biosynthesis CL(i-14:0/a-13:0/i-16:0/i-12:0) (SMP61015); Cardiolipin Biosynthesis CL(i-14:0/a-13:0/i-16:0/i-13:0) (SMP61016); Cardiolipin Biosynthesis CL(i-14:0/a-13:0/i-16:0/i-14:0) (SMP61017); Cardiolipin Biosynthesis CL(i-14:0/a-13:0/i-16:0/i-15:0) (SMP61018); Cardiolipin Biosynthesis CL(i-14:0/a-13:0/i-16:0/i-16:0) (SMP61019); Cardiolipin Biosynthesis CL(i-14:0/a-13:0/i-16:0/i-17:0) (SMP61020); Cardiolipin Biosynthesis CL(i-14:0/a-13:0/i-16:0/i-18:0) (SMP61192); Cardiolipin Biosynthesis CL(i-14:0/a-13:0/i-16:0/i-19:0) (SMP61021); Cardiolipin Biosynthesis CL(i-14:0/a-13:0/i-16:0/i-20:0) (SMP61022); Cardiolipin Biosynthesis CL(i-14:0/a-13:0/i-16:0/i-21:0) (SMP61023); Cardiolipin Biosynthesis CL(i-14:0/a-13:0/i-16:0/i-22:0) (SMP61024); Cardiolipin Biosynthesis CL(i-14:0/a-13:0/i-16:0/i-24:0) (SMP61025); Cardiolipin Biosynthesis CL(i-14:0/a-13:0/i-17:0/18:2(9Z,11Z)) (SMP61026); Cardiolipin Biosynthesis CL(i-14:0/a-13:0/i-17:0/a-13:0) (SMP61027); Cardiolipin Biosynthesis CL(i-14:0/a-13:0/i-17:0/a-15:0) (SMP61028); Cardiolipin Biosynthesis CL(i-14:0/a-13:0/i-17:0/a-17:0) (SMP61029); Cardiolipin Biosynthesis CL(i-14:0/a-13:0/i-17:0/a-21:0) (SMP61030); Cardiolipin Biosynthesis CL(i-14:0/a-13:0/i-17:0/a-25:0) (SMP61031); Cardiolipin Biosynthesis CL(i-14:0/a-13:0/i-17:0/i-12:0) (SMP61032); Cardiolipin Biosynthesis CL(i-14:0/a-13:0/i-17:0/i-13:0) (SMP61033); Cardiolipin Biosynthesis CL(i-14:0/a-13:0/i-17:0/i-14:0) (SMP61034); Cardiolipin Biosynthesis CL(i-14:0/a-13:0/i-17:0/i-15:0) (SMP61035); Cardiolipin Biosynthesis CL(i-14:0/a-13:0/i-17:0/i-16:0) (SMP61036); Cardiolipin Biosynthesis CL(i-14:0/a-13:0/i-17:0/i-17:0) (SMP61037); Cardiolipin Biosynthesis CL(i-14:0/a-13:0/i-17:0/i-18:0) (SMP61038); Cardiolipin Biosynthesis CL(i-14:0/a-13:0/i-17:0/i-19:0) (SMP61039); Cardiolipin Biosynthesis CL(i-14:0/a-13:0/i-17:0/i-20:0) (SMP61041); Cardiolipin Biosynthesis CL(i-14:0/a-13:0/i-17:0/i-21:0) (SMP61042); Cardiolipin Biosynthesis CL(i-14:0/a-13:0/i-17:0/i-22:0) (SMP61043); Cardiolipin Biosynthesis CL(i-14:0/a-13:0/i-17:0/i-24:0) (SMP61044); Cardiolipin Biosynthesis CL(i-14:0/a-13:0/i-18:0/18:2(9Z,11Z)) (SMP61045); Cardiolipin Biosynthesis CL(i-14:0/a-13:0/i-18:0/a-13:0) (SMP61046); Cardiolipin Biosynthesis CL(i-14:0/a-13:0/i-18:0/a-15:0) (SMP61048); Cardiolipin Biosynthesis CL(i-14:0/a-13:0/i-18:0/a-17:0) (SMP61049); Cardiolipin Biosynthesis CL(i-14:0/a-13:0/i-18:0/a-21:0) (SMP61050); Cardiolipin Biosynthesis CL(i-14:0/a-13:0/i-18:0/a-25:0) (SMP61051); Cardiolipin Biosynthesis CL(i-14:0/a-13:0/i-18:0/i-12:0) (SMP61053); Cardiolipin Biosynthesis CL(i-14:0/a-13:0/i-18:0/i-13:0) (SMP61054); Cardiolipin Biosynthesis CL(i-14:0/a-13:0/i-18:0/i-14:0) (SMP61055); Cardiolipin Biosynthesis CL(i-14:0/a-13:0/i-18:0/i-15:0) (SMP61056); Cardiolipin Biosynthesis CL(i-14:0/a-13:0/i-18:0/i-16:0) (SMP61057); Cardiolipin Biosynthesis CL(i-14:0/a-13:0/i-18:0/i-17:0) (SMP61058); Cardiolipin Biosynthesis CL(i-14:0/a-13:0/i-18:0/i-18:0) (SMP61059); Cardiolipin Biosynthesis CL(i-14:0/a-13:0/i-18:0/i-19:0) (SMP61060); Cardiolipin Biosynthesis CL(i-14:0/a-13:0/i-18:0/i-20:0) (SMP61061); Cardiolipin Biosynthesis CL(i-14:0/a-13:0/i-18:0/i-21:0) (SMP61062); Cardiolipin Biosynthesis CL(i-14:0/a-13:0/i-18:0/i-22:0) (SMP61063); Cardiolipin Biosynthesis CL(i-14:0/a-13:0/i-18:0/i-24:0) (SMP61064); Cardiolipin Biosynthesis CL(i-14:0/a-13:0/i-19:0/18:2(9Z,11Z)) (SMP61065); Cardiolipin Biosynthesis CL(i-14:0/a-13:0/i-19:0/a-13:0) (SMP61066); Cardiolipin Biosynthesis CL(i-14:0/a-13:0/i-19:0/a-15:0) (SMP61067); Cardiolipin Biosynthesis CL(i-14:0/a-13:0/i-19:0/a-17:0) (SMP61068); Cardiolipin Biosynthesis CL(i-14:0/a-13:0/i-19:0/a-21:0) (SMP61069); Cardiolipin Biosynthesis CL(i-14:0/a-13:0/i-19:0/a-25:0) (SMP61070); Cardiolipin Biosynthesis CL(i-14:0/a-13:0/i-19:0/i-12:0) (SMP61071); Cardiolipin Biosynthesis CL(i-14:0/a-13:0/i-19:0/i-13:0) (SMP61072); Cardiolipin Biosynthesis CL(i-14:0/a-13:0/i-19:0/i-14:0) (SMP61073); Cardiolipin Biosynthesis CL(i-14:0/a-13:0/i-19:0/i-15:0) (SMP61074); Cardiolipin Biosynthesis CL(i-14:0/a-13:0/i-19:0/i-16:0) (SMP61075); Cardiolipin Biosynthesis CL(i-14:0/a-13:0/i-19:0/i-17:0) (SMP61076); Cardiolipin Biosynthesis CL(i-14:0/a-13:0/i-19:0/i-18:0) (SMP61077); Cardiolipin Biosynthesis CL(i-14:0/a-13:0/i-19:0/i-19:0) (SMP61078); Cardiolipin Biosynthesis CL(i-14:0/a-13:0/i-19:0/i-20:0) (SMP61079); Cardiolipin Biosynthesis CL(i-14:0/a-13:0/i-19:0/i-21:0) (SMP61080); Cardiolipin Biosynthesis CL(i-14:0/a-13:0/i-19:0/i-22:0) (SMP61081); Cardiolipin Biosynthesis CL(i-14:0/a-13:0/i-19:0/i-24:0) (SMP61082); Cardiolipin Biosynthesis CL(i-14:0/a-13:0/i-20:0/18:2(9Z,11Z)) (SMP61083); Cardiolipin Biosynthesis CL(i-14:0/a-13:0/i-20:0/a-13:0) (SMP61084); Cardiolipin Biosynthesis CL(i-14:0/a-13:0/i-20:0/a-15:0) (SMP61085); Cardiolipin Biosynthesis CL(i-14:0/a-13:0/i-20:0/a-17:0) (SMP61086); Cardiolipin Biosynthesis CL(i-14:0/a-13:0/i-20:0/a-21:0) (SMP61087); Cardiolipin Biosynthesis CL(i-14:0/a-13:0/i-20:0/a-25:0) (SMP61088); Cardiolipin Biosynthesis CL(i-14:0/a-13:0/i-20:0/i-12:0) (SMP61089); Cardiolipin Biosynthesis CL(i-14:0/a-13:0/i-20:0/i-13:0) (SMP61090); Cardiolipin Biosynthesis CL(i-14:0/a-13:0/i-20:0/i-14:0) (SMP61091); Cardiolipin Biosynthesis CL(i-14:0/a-13:0/i-20:0/i-15:0) (SMP61092); Cardiolipin Biosynthesis CL(i-14:0/a-13:0/i-20:0/i-16:0) (SMP61093); Cardiolipin Biosynthesis CL(i-14:0/a-13:0/i-20:0/i-17:0) (SMP61094); Cardiolipin Biosynthesis CL(i-14:0/a-13:0/i-20:0/i-18:0) (SMP61095); Cardiolipin Biosynthesis CL(i-14:0/a-13:0/i-20:0/i-19:0) (SMP61096); Cardiolipin Biosynthesis CL(i-14:0/a-13:0/i-20:0/i-20:0) (SMP61097); Cardiolipin Biosynthesis CL(i-14:0/a-13:0/i-20:0/i-21:0) (SMP61098); Cardiolipin Biosynthesis CL(i-14:0/a-13:0/i-20:0/i-22:0) (SMP61099); Cardiolipin Biosynthesis CL(i-14:0/a-13:0/i-20:0/i-24:0) (SMP61100); Cardiolipin Biosynthesis CL(i-14:0/a-13:0/i-21:0/18:2(9Z,11Z)) (SMP61101); Cardiolipin Biosynthesis CL(i-14:0/a-13:0/i-21:0/a-13:0) (SMP61102); Cardiolipin Biosynthesis CL(i-14:0/a-13:0/i-21:0/a-15:0) (SMP61103); Cardiolipin Biosynthesis CL(i-14:0/a-13:0/i-21:0/a-17:0) (SMP61104); Cardiolipin Biosynthesis CL(i-14:0/a-13:0/i-21:0/a-21:0) (SMP61105); Cardiolipin Biosynthesis CL(i-14:0/a-13:0/i-21:0/a-25:0) (SMP61106); Cardiolipin Biosynthesis CL(i-14:0/a-13:0/i-21:0/i-12:0) (SMP61107); Cardiolipin Biosynthesis CL(i-14:0/a-13:0/i-21:0/i-13:0) (SMP61108); Cardiolipin Biosynthesis CL(i-14:0/a-13:0/i-21:0/i-14:0) (SMP61109); Cardiolipin Biosynthesis CL(i-14:0/a-13:0/i-21:0/i-15:0) (SMP61110); Cardiolipin Biosynthesis CL(i-14:0/a-13:0/i-21:0/i-16:0) (SMP61111); Cardiolipin Biosynthesis CL(i-14:0/a-13:0/i-21:0/i-17:0) (SMP61112); Cardiolipin Biosynthesis CL(i-14:0/a-13:0/i-21:0/i-18:0) (SMP61113); Cardiolipin Biosynthesis CL(i-14:0/a-13:0/i-21:0/i-19:0) (SMP61114); Cardiolipin Biosynthesis CL(i-14:0/a-13:0/i-21:0/i-20:0) (SMP61115); Cardiolipin Biosynthesis CL(i-14:0/a-13:0/i-21:0/i-21:0) (SMP61116); Cardiolipin Biosynthesis CL(i-14:0/a-13:0/i-21:0/i-22:0) (SMP61117); Cardiolipin Biosynthesis CL(i-14:0/a-13:0/i-21:0/i-24:0) (SMP61118); Cardiolipin Biosynthesis CL(i-14:0/a-13:0/i-22:0/18:2(9Z,11Z)) (SMP61119); Cardiolipin Biosynthesis CL(i-14:0/a-13:0/i-22:0/a-13:0) (SMP61120); Cardiolipin Biosynthesis CL(i-14:0/a-13:0/i-22:0/a-15:0) (SMP61121); Cardiolipin Biosynthesis CL(i-14:0/a-13:0/i-22:0/a-17:0) (SMP61122); Cardiolipin Biosynthesis CL(i-14:0/a-13:0/i-22:0/a-21:0) (SMP61123); Cardiolipin Biosynthesis CL(i-14:0/a-13:0/i-22:0/a-25:0) (SMP61124); Cardiolipin Biosynthesis CL(i-14:0/a-13:0/i-22:0/i-12:0) (SMP61125); Cardiolipin Biosynthesis CL(i-14:0/a-13:0/i-22:0/i-13:0) (SMP61126); Cardiolipin Biosynthesis CL(i-14:0/a-13:0/i-22:0/i-14:0) (SMP61127); Cardiolipin Biosynthesis CL(i-14:0/a-13:0/i-22:0/i-15:0) (SMP61128); Cardiolipin Biosynthesis CL(i-14:0/a-13:0/i-22:0/i-16:0) (SMP61129); Cardiolipin Biosynthesis CL(i-14:0/a-13:0/i-22:0/i-17:0) (SMP61130); Cardiolipin Biosynthesis CL(i-14:0/a-13:0/i-22:0/i-18:0) (SMP61131); Cardiolipin Biosynthesis CL(i-14:0/a-13:0/i-22:0/i-19:0) (SMP61132); Cardiolipin Biosynthesis CL(i-14:0/a-13:0/i-22:0/i-20:0) (SMP61133); Cardiolipin Biosynthesis CL(i-14:0/a-13:0/i-22:0/i-21:0) (SMP61134); Cardiolipin Biosynthesis CL(i-14:0/a-13:0/i-22:0/i-22:0) (SMP61135); Cardiolipin Biosynthesis CL(i-14:0/a-13:0/i-22:0/i-24:0) (SMP61136); Cardiolipin Biosynthesis CL(i-14:0/a-13:0/i-24:0/18:2(9Z,11Z)) (SMP61137); Cardiolipin Biosynthesis CL(i-14:0/a-13:0/i-24:0/a-13:0) (SMP61138); Cardiolipin Biosynthesis CL(i-14:0/a-13:0/i-24:0/a-15:0) (SMP61139); Cardiolipin Biosynthesis CL(i-14:0/a-13:0/i-24:0/a-17:0) (SMP61140); Cardiolipin Biosynthesis CL(i-14:0/a-13:0/i-24:0/a-21:0) (SMP61141); Cardiolipin Biosynthesis CL(i-14:0/a-13:0/i-24:0/a-25:0) (SMP61142); Cardiolipin Biosynthesis CL(i-14:0/a-13:0/i-24:0/i-12:0) (SMP61143); Cardiolipin Biosynthesis CL(i-14:0/a-13:0/i-24:0/i-13:0) (SMP61144); Cardiolipin Biosynthesis CL(i-14:0/a-13:0/i-24:0/i-14:0) (SMP61145); Cardiolipin Biosynthesis CL(i-14:0/a-13:0/i-24:0/i-15:0) (SMP61146); Cardiolipin Biosynthesis CL(i-14:0/a-13:0/i-24:0/i-16:0) (SMP61147); Cardiolipin Biosynthesis CL(i-14:0/a-13:0/i-24:0/i-17:0) (SMP61148); Cardiolipin Biosynthesis CL(i-14:0/a-13:0/i-24:0/i-18:0) (SMP61149); Cardiolipin Biosynthesis CL(i-14:0/a-13:0/i-24:0/i-20:0) (SMP61150); Cardiolipin Biosynthesis CL(i-14:0/a-13:0/i-24:0/i-21:0) (SMP61151); Cardiolipin Biosynthesis CL(i-14:0/a-13:0/i-24:0/i-22:0) (SMP61152); Cardiolipin Biosynthesis CL(i-14:0/a-13:0/i-24:0/i-24:0) (SMP61153); Cardiolipin Biosynthesis CL(i-14:0/a-15:0/18:2(9Z,11Z)/18:2(9Z,11Z)) (SMP61154); Cardiolipin Biosynthesis CL(i-14:0/a-15:0/18:2(9Z,11Z)/a-13:0) (SMP61155); Cardiolipin Biosynthesis CL(i-14:0/a-15:0/18:2(9Z,11Z)/a-15:0) (SMP61156); Cardiolipin Biosynthesis CL(i-14:0/a-15:0/18:2(9Z,11Z)/a-17:0) (SMP61157); Cardiolipin Biosynthesis CL(i-14:0/a-15:0/18:2(9Z,11Z)/a-21:0) (SMP61158); Cardiolipin Biosynthesis CL(i-14:0/a-15:0/18:2(9Z,11Z)/a-25:0) (SMP61159); Cardiolipin Biosynthesis CL(i-14:0/a-15:0/18:2(9Z,11Z)/i-12:0) (SMP61160); Cardiolipin Biosynthesis CL(i-14:0/a-15:0/18:2(9Z,11Z)/i-13:0) (SMP61161); Cardiolipin Biosynthesis CL(i-14:0/a-15:0/18:2(9Z,11Z)/i-14:0) (SMP61162); Cardiolipin Biosynthesis CL(i-14:0/a-15:0/18:2(9Z,11Z)/i-15:0) (SMP61163); Cardiolipin Biosynthesis CL(i-14:0/a-15:0/18:2(9Z,11Z)/i-16:0) (SMP61164); Cardiolipin Biosynthesis CL(i-14:0/a-15:0/18:2(9Z,11Z)/i-17:0) (SMP61165); Cardiolipin Biosynthesis CL(i-14:0/a-15:0/18:2(9Z,11Z)/i-18:0) (SMP61166); Cardiolipin Biosynthesis CL(i-14:0/a-15:0/18:2(9Z,11Z)/i-19:0) (SMP61167); Cardiolipin Biosynthesis CL(i-14:0/a-15:0/18:2(9Z,11Z)/i-20:0) (SMP61168); Cardiolipin Biosynthesis CL(i-14:0/a-15:0/18:2(9Z,11Z)/i-21:0) (SMP61169); Cardiolipin Biosynthesis CL(i-14:0/a-15:0/18:2(9Z,11Z)/i-22:0) (SMP61170)

Protein: Phosphatidate cytidylyltransferase 2 (gene CDS2, UniProt O95674, HMDBP00746, locus 20p13); also called CDP-DAG synthase 2, CDP-DG synthase 2, CDP-diacylglycerol synthase 2, CDP-diglyceride pyrophosphorylase 2, CDP-diglyceride synthase 2, CDS 2, CTP:phosphatidate cytidylyltransferase 2 (part 83 of 91)